Steroid hormone biosynthesis in Mycolicibacterium flavescens
Subsystem of 1776.13 (emmamglass/ProbioticsAndWomensHealth), a genome-scale metabolic model of Mycolicibacterium flavescens. It holds 15 reactions and 14 genes.
The model file names no subsystems; reactions are grouped by the subsystem or pathway that their identifiers have in BiGG, VMH, KEGG or MetaCyc, so a group may be only a fragment of its pathway.
The model names genes by KEGG entries, such as mphl:MPHLCCUG_00584. These are probably homologs, not this organism's own genes.

1. 11-Deoxycortisol delta5-delat4-isomerase (rxn03317_c), EC 1.1.1.145, 5.3.3.1
   Cortodoxone + NADH + H+ <-> 17alpha,21-Dihydroxypregnenolone + NAD  (cytosol)
   Genes: mphl:MPHLCCUG_00584 or mva:Mvan_5165 or rcr:NCTC10994_02099 or msa:Mycsm_05758 or mrh:MycrhN_3525

2. 3Beta-Hydroxyandrost-5-En-17-One:Nad+ 3-Oxidoreductase/Delta5-Delta-4 Isomerase (rxn01337_c), EC 1.1.1.145, 5.3.3.1
   DHA + NAD <-> Androstenedione + NADH + H+  (cytosol)
   Genes: mphl:MPHLCCUG_00584 or mva:Mvan_5165 or rcr:NCTC10994_02099 or msa:Mycsm_05758 or mrh:MycrhN_3525

3. Testosterone delta5-delat4-isomerase (rxn01809_c), EC 1.1.1.145, 5.3.3.1
   Testosterone + NADH + H+ <-> Androstenediol + NAD  (cytosol)
   Genes: mphl:MPHLCCUG_00584 or mva:Mvan_5165 or rcr:NCTC10994_02099 or msa:Mycsm_05758 or mrh:MycrhN_3525

4. 16alpha-Hydroxyandrost-4-ene-3,17-dione delta5-delat4-isomerase (rxn03198_c), EC 1.1.1.145, 5.3.3.1
   4-Androsten-16alpha-ol-3,17-dione + NADH + H+ <-> 16alpha-Hydroxydehydroepiandrosterone + NAD  (cytosol)
   Genes: mphl:MPHLCCUG_00584 or mva:Mvan_5165 or rcr:NCTC10994_02099 or msa:Mycsm_05758 or mrh:MycrhN_3525

5. Pregnenolone:NAD+ 3-oxidoreductase (rxn01586_c), EC 1.1.1.145, 5.3.3.1
   Pregnenolone + NAD <-> Progesterone + NADH + H+  (cytosol)
   Genes: mphl:MPHLCCUG_00584 or mva:Mvan_5165 or rcr:NCTC10994_02099 or msa:Mycsm_05758 or mrh:MycrhN_3525

6. Cortisol delta5-delat4-isomerase (rxn02038_c), EC 1.1.1.145, 5.3.3.1
   Cortisol + NADH + H+ <-> 11beta,17alpha,21-Trihydroxypregnenolone + NAD  (cytosol)
   Genes: mphl:MPHLCCUG_00584 or mva:Mvan_5165 or rcr:NCTC10994_02099 or msa:Mycsm_05758 or mrh:MycrhN_3525

7. 21-Hydroxypregnenolone:NAD+ 3-oxidoreductase (rxn02905_c), EC 1.1.1.145, 5.3.3.1
   21-Hydroxypregnenolone + NAD <-> DOC + NADH + H+  (cytosol)
   Genes: mphl:MPHLCCUG_00584 or mva:Mvan_5165 or rcr:NCTC10994_02099 or msa:Mycsm_05758 or mrh:MycrhN_3525

8. 17alpha-Hydroxypregnenolone:NAD+ 3-oxidoreductase (rxn02385_c), EC 1.1.1.145, 5.3.3.1
   17alpha-Hydroxypregnenolone + NAD <-> 17alpha-Hydroxyprogesterone + NADH + H+  (cytosol)
   Genes: mphl:MPHLCCUG_00584 or mva:Mvan_5165 or rcr:NCTC10994_02099 or msa:Mycsm_05758 or mrh:MycrhN_3525

9. Cortol:NAD+ oxidoreductase (rxn03304_c), EC 1.1.1.53
   Cortol + NAD <-> Urocortisol + NADH + H+  (cytosol)
   Genes: tsm:ASU32_23550 or plk:CIK06_11160 or spmi:K663_17736 or mphl:MPHLCCUG_02190 or aak:AA2016_6632 or mphl:MPHLCCUG_02464

10. Cortolone:NAD+ oxidoreductase (rxn03301_c), EC 1.1.1.53
   Cortolone + NAD <-> Urocortisone + NADH + H+  (cytosol)
   Genes: tsm:ASU32_23550 or plk:CIK06_11160 or spmi:K663_17736 or mphl:MPHLCCUG_02190 or aak:AA2016_6632 or mphl:MPHLCCUG_02464

11. 3Alpha,20Alpha,21-Trihydroxy-5Beta-Pregnane-11-One:Nad+ Oxidoreductase (rxn03313_c), EC 1.1.1.53
   3alpha,20alpha,21-Trihydroxy-5beta-pregnane-11-one + NAD <-> 5beta-Pregnane-3alpha,21-diol-11,20-dione + NADH + H+  (cytosol)
   Genes: tsm:ASU32_23550 or plk:CIK06_11160 or spmi:K663_17736 or mphl:MPHLCCUG_02190 or aak:AA2016_6632 or mphl:MPHLCCUG_02464

12. Pregnanediol:NAD+ oxidoreductase (rxn03316_c), EC 1.1.1.53
   Diol + NAD <-> 3alpha-Hydroxy-5beta-pregnane-20-one + NADH + H+  (cytosol)
   Genes: tsm:ASU32_23550 or plk:CIK06_11160 or spmi:K663_17736 or mphl:MPHLCCUG_02190 or aak:AA2016_6632 or mphl:MPHLCCUG_02464

13. Estrone 3-sulfate sulfohydrolase (rxn02798_c), EC 3.1.6.1, 3.1.6.2
   Estrone 3-sulfate + H2O -> Estrone + Sulfate + H+  (cytosol)
   Genes: vir:X953_15095 or hrr:HZS55_14630

14. rxn03260 (rxn03260_c), EC 2.1.1.6
   2-OH-Estradiol + S-Adenosyl-L-methionine <-> 2-Methoxyestradiol-17beta + S-Adenosyl-homocysteine + H+  (cytosol)
   Genes: mphl:MPHLCCUG_02280

15. S-Adenosyl-L-Methionine:2-Hydroxyestrone O-Methyltransferase (rxn03258_c), EC 2.1.1.6
   2-Hydroxyestrone + S-Adenosyl-L-methionine <-> 2-Methoxyestrone + S-Adenosyl-homocysteine + H+  (cytosol)
   Genes: mphl:MPHLCCUG_02280

Genes: mphl:MPHLCCUG_00584, mva:Mvan_5165, rcr:NCTC10994_02099, msa:Mycsm_05758, mrh:MycrhN_3525, tsm:ASU32_23550, plk:CIK06_11160, spmi:K663_17736, mphl:MPHLCCUG_02190, aak:AA2016_6632, mphl:MPHLCCUG_02464, vir:X953_15095, hrr:HZS55_14630, mphl:MPHLCCUG_02280